filtered-Reactions.tbl (DriesClose/Validation-PaRMMoSaHN): PWY-8427
Organism: an organism or community that the file does not name
13 reactions and 3 genes.

- (R)-3-Hydroxybutanoyl-[acyl-carrier protein] => H2O + But-2-enoyl-[acyl-carrier protein] in the cytosol. (3R)-3-Hydroxybutanoyl-[acyl-carrier-protein] hydro-lyase (EC 4.2.1.59, 4.2.1.58, 4.2.1.60, 4.2.1.61), encoded by KDHFCO_02870 or KDHFCO_09235.
- (R)-3-Hydroxyacyl-[acyl-carrier protein] <=> H2O + But-2-enoyl-[acyl-carrier protein] in the cytosol. 3-hydroxyacyl-[acyl-carrier-protein] dehydratase (n-C4:0) (EC 4.2.1.59, 4.2.1.58, 4.2.1.60, 4.2.1.61), encoded by KDHFCO_02870 or KDHFCO_09235.
- D-3-Hydroxyhexanoyl-[acp] <=> H2O + (2E)-Hexenoyl-[acp] in the cytosol. (3R)-3-Hydroxybutanoyl-[acyl-carrier-protein] hydro-lyase (EC 4.2.1.59, 4.2.1.58, 4.2.1.60, 4.2.1.61), encoded by KDHFCO_02870 or KDHFCO_09235 or KDHFCO_09475.
- R-3-hydroxypalmitoyl-acyl-carrierprotein- <=> H2O + (2E)-Hexadecenoyl-[acp] in the cytosol. (3R)-3-Hydroxypalmitoyl-[acyl-carrier-protein] hydro-lyase (EC 4.2.1.59, 4.2.1.58, 4.2.1.60, 4.2.1.61), encoded by KDHFCO_02870 or KDHFCO_09235 or KDHFCO_09475.
- (R)-3-Hydroxydecanoyl-[acyl-carrier protein] <=> H2O + (2E)-Decenoyl-[acp] in the cytosol. (3R)-3-Hydroxybutanoyl-[acyl-carrier-protein] hydro-lyase (EC 4.2.1.59, 4.2.1.58, 4.2.1.60, 4.2.1.61), encoded by KDHFCO_02870 or KDHFCO_09235 or KDHFCO_09475.
- (R)-3-Hydroxyoctanoyl-[acyl-carrier protein] => H2O + (2E)-Octenoyl-[acp] in the cytosol. (3R)-3-Hydroxybutanoyl-[acyl-carrier-protein] hydro-lyase (EC 4.2.1.59, 4.2.1.58, 4.2.1.60, 4.2.1.61), encoded by KDHFCO_02870 or KDHFCO_09235 or KDHFCO_09475.
- HMA <=> H2O + (2E)-Tetradecenoyl-[acp] in the cytosol. (3R)-3-Hydroxypalmitoyl-[acyl-carrier-protein] hydro-lyase (EC 4.2.1.59, 4.2.1.58, 4.2.1.60, 4.2.1.61), encoded by KDHFCO_02870 or KDHFCO_09235 or KDHFCO_09475.
- R-3-hydroxypalmitoyl-acyl-carrierprotein- <=> H2O + 2-Hexadecenoyl-[acyl-carrier protein] in the cytosol. (3R)-3-Hydroxypalmitoyl-[acyl-carrier protein] hydro-lyase (EC 4.2.1.59, 4.2.1.58, 4.2.1.60, 4.2.1.61), encoded by KDHFCO_02870 or KDHFCO_09235.
- (R)-3-hydroxy-cis-dodec-5-enoyl-[acyl-carrier protein] => H2O + trans-3-cis-5-dodecenoyl-[acyl-carrier protein] in the cytosol. 3-hydroxyacyl-[acyl-carrier-protein] dehydratase (n-C12:1) (EC 4.2.1.59, 4.2.1.58, 4.2.1.60, 4.2.1.61), encoded by KDHFCO_02870 or KDHFCO_09235.
- (R)-3-hydroxy-cis-myristol-7-eoyl-[acyl-carrier protein] => H2O + trans-3-cis-7-myristoleoyl-[acyl-carrier protein] in the cytosol. 3-hydroxyacyl-[acyl-carrier-protein] dehydratase (n-C14:1) (EC 4.2.1.59, 4.2.1.58, 4.2.1.60, 4.2.1.61), encoded by KDHFCO_02870 or KDHFCO_09235.
- (R)-3-hydroxy-cis-palm-9-eoyl-[acyl-carrier protein] => H2O + trans-3-cis-9-palmitoleoyl-[acyl-carrier protein] in the cytosol. 3-hydroxyacyl-[acyl-carrier-protein] dehydratase (n-C16:1) (EC 4.2.1.59, 4.2.1.58, 4.2.1.60, 4.2.1.61), encoded by KDHFCO_02870 or KDHFCO_09235.
- R-3-Hydroxyoctadecanoyl-acyl-carrierprotein- => H2O + trans-octadec-2-enoyl-[acyl-carrier protein] in the cytosol. 3-hydroxyacyl-[acyl-carrier-protein] dehydratase (n-C18:0) (EC 4.2.1.59, 4.2.1.58, 4.2.1.60, 4.2.1.61), encoded by KDHFCO_02870 or KDHFCO_09235.
- (R)-3-hydroxy-cis-vacc-11-enoyl-[acyl-carrier protein] => H2O + trans-3-cis-11-vacceoyl-[acyl-carrier protein] in the cytosol. 3-hydroxyacyl-[acyl-carrier-protein] dehydratase (n-C18:1) (EC 4.2.1.59, 4.2.1.58, 4.2.1.60, 4.2.1.61), encoded by KDHFCO_02870 or KDHFCO_09235.

Genes: KDHFCO_02870, KDHFCO_09235, KDHFCO_09475